Pentose and glucuronate interconversions in Bacillus subtilis subsp subtilis str BAB 1
Subsystem of AGORA2 Bacillus subtilis subsp subtilis str BAB 1, a genome-scale metabolic model of Bacillus subtilis subsp subtilis str BAB 1, version 2.01. It holds 14 reactions and 13 genes.

- 2,5-Dioxopentanoate + Water + Nicotinamide adenine dinucleotide phosphate ⇌ 2-Oxoglutarate + 2 proton + Nicotinamide adenine dinucleotide phosphate - reduced in the cytosol. 2,5-dioxopentanoate:NADP+ 5-oxidoreductase (EC 1.2.1.3, 1.2.1.26), encoded by I653_RS01405.
- L-arabinitol + Nicotinamide adenine dinucleotide phosphate ⇌ L-arabinose + proton + Nicotinamide adenine dinucleotide phosphate - reduced in the cytosol. L-arabinitol:NADP oxidoreductase (EC 1.1.1.21), encoded by I653_RS15995 or I653_RS13670.
- L-arabinose ⇌ L-Ribulose in the cytosol. L-arabinose isomerase (EC 5.3.1.4), encoded by I653_RS13550.
- D-Altronate → 2-Dehydro-3-deoxy-D-gluconate + Water in the cytosol. altronate hydrolase (EC 4.2.1.7), encoded by I653_RS06465.
- 2-Dehydro-3-deoxy-D-gluconate + ATP → 2-Dehydro-3-deoxy-D-gluconate 6-phosphate + ADP + proton in the cytosol. 2-dehydro-3-deoxygluconokinase (EC 2.7.1.178, 2.7.1.45), encoded by I653_RS10485.
- D-glucuronate ⇌ D-Fructuronate in the cytosol. glucuronate isomerase (D-glucuronate) (EC 5.3.1.12), encoded by I653_RS06420.
- D-Mannonate + Nicotinamide adenine dinucleotide ⇌ D-Fructuronate + proton + Nicotinamide adenine dinucleotide - reduced in the cytosol. Mannonate oxidoreductase (EC 1.1.1.57), encoded by I653_RS06445.
- D-Galacturonate ⇌ D-Tagaturonate in the cytosol. glucuronate isomerase (D-galacturonate) (EC 5.3.1.12), encoded by I653_RS06420.
- D-Altronate + Nicotinamide adenine dinucleotide ⇌ proton + Nicotinamide adenine dinucleotide - reduced + D-Tagaturonate in the cytosol. tagaturonate reductase (EC 1.1.1.58), encoded by I653_RS06460.
- D-Mannonate → 2-Dehydro-3-deoxy-D-gluconate + Water in the cytosol. D-mannonate hydrolyase (EC 4.2.1.8), encoded by I653_RS06440.
- L-Ribulose 5-phosphate ⇌ D-xylulose 5-phosphate(2-) in the cytosol. L-ribulose-phosphate 4-epimerase (EC 5.1.3.4), encoded by I653_RS13540.
- ATP + L-xylulose ⇌ ADP + proton + L-Xylulose 1-phosphate in the cytosol. Rhamnulokinase (EC 2.7.1.5), encoded by I653_RS14870.
- Water + 2 Nicotinamide adenine dinucleotide + UDPglucose ⇌ 3 proton + 2 Nicotinamide adenine dinucleotide - reduced + UDP-D-glucuronate in the cytosol. UDPglucoseNAD+ oxidoreductase (EC 1.1.1.22), no gene assigned.
- aldehydo-D-xylose ⇌ D-xylulose in the cytosol. xylose isomerase (EC 5.3.1.5), encoded by I653_RS09140.

Genes: I653_RS01405, I653_RS15995, I653_RS13670, I653_RS06465, I653_RS13550, I653_RS10485, I653_RS06420, I653_RS06445, I653_RS06440, I653_RS13540, I653_RS14870, I653_RS06460, I653_RS09140